Stanieria-Cyanosphaera (paromita98/RECONSTRUCTION-OF-GENOME-SCALE-METABOLIC-MODEL): coumarins biosynthesis (engineered)
Organism: Stanieria cyanosphaera
7 reactions and 3 genes.

- L-Phenylalanine -> NH3 + (E)-Cinnamate in the cytosol. L-phenylalanine ammonia-lyase (trans-cinnamate-forming) (EC 4.3.1.25, 4.3.1.24), encoded by NC_019748_1_243890_245572. KEGG R00697; MetaNetX MNXR106649.
- ATP + CoA + (E)-Cinnamate -> PPi + H+ + AMP + Cinnamoyl-CoA in the cytosol. trans-Cinnamate:CoA ligase (AMP-forming) (EC 6.2.1.12), encoded by NC_019748_1_2945471_2947585. KEGG R02255; MetaNetX MNXR107411.
- ATP + CoA + 4-Coumarate -> PPi + H+ + AMP + 4-Coumaroyl-CoA in the cytosol. 4-Coumarate:CoA ligase (AMP-forming) (EC 6.2.1.12), encoded by NC_019748_1_2945471_2947585. KEGG R01616; MetaNetX MNXR94998.
- ATP + CoA + Caffeate -> PPi + H+ + AMP + Caffeoyl-CoA in the cytosol. Caffeate:CoA ligase (AMP-forming) (EC 6.2.1.12), encoded by NC_019748_1_2945471_2947585. KEGG R01943; MetaNetX MNXR96446.
- ATP + CoA + Ferulate -> PPi + H+ + AMP + Feruloyl-CoA in the cytosol. Ferulate:CoA ligase (AMP-forming) (EC 6.2.1.34), encoded by NC_019748_1_245794_247245 or NC_019748_1_2945471_2947585. KEGG R02194; MetaNetX MNXR99582.
- ATP + CoA + Sinapate -> PPi + H+ + AMP + Sinapoyl-CoA in the cytosol. Sinapate:CoA ligase (AMP-forming) (EC 6.2.1.12), encoded by NC_019748_1_2945471_2947585. KEGG R02221; MetaNetX MNXR107386.
- ATP + CoA + 5-Hydroxyferulate -> PPi + AMP + 5-Hydroxyferuloyl-CoA in the cytosol. 4-coumarate:CoA ligase (AMP-forming) (EC 6.2.1.12), encoded by NC_019748_1_2945471_2947585. KEGG R06583; MetaNetX MNXR110369.